A KEGG organism pathway
Organism: Escherichia coli ATCC 8739 (Prokaryotes > Bacteria > Enterobacteria > Escherichia)
The steps and any description are KEGG's general ones. This genome's genes are matched to them by orthology.

Reaction sequence 1:
(1) UDP-N-acetyl-alpha-D-glucosamine => UDP-3-O-(3-hydroxytetradecanoyl)-N-acetylglucosamine. (3R)-3-Hydroxytetradecanoyl-[acyl-carrier protein] + UDP-N-acetyl-alpha-D-glucosamine <=> Acyl-carrier protein + UDP-3-O-(3-hydroxytetradecanoyl)-N-acetylglucosamine (R04567, EC 2.3.1.129). Catalysed by UDP-N-acetylglucosamine acyltransferase: EcolC_3479.
(2) UDP-3-O-(3-hydroxytetradecanoyl)-N-acetylglucosamine => UDP-3-O-(3-hydroxytetradecanoyl)-D-glucosamine. UDP-3-O-(3-hydroxytetradecanoyl)-N-acetylglucosamine + H2O <=> UDP-3-O-(3-hydroxytetradecanoyl)-D-glucosamine + Acetate (R04587, EC 3.5.1.108). Catalysed by UDP-3-O-[3-hydroxymyristoyl] N-acetylglucosamine deacetylase: EcolC_3561.
(3) UDP-3-O-(3-hydroxytetradecanoyl)-D-glucosamine => UDP-2,3-bis(3-hydroxytetradecanoyl)glucosamine. UDP-3-O-(3-hydroxytetradecanoyl)-D-glucosamine + (3R)-3-Hydroxytetradecanoyl-[acyl-carrier protein] <=> UDP-2,3-bis(3-hydroxytetradecanoyl)glucosamine + Acyl-carrier protein (R04550, EC 2.3.1.191). Catalysed by UDP-3-O-[3-hydroxymyristoyl] glucosamine N-acyltransferase: EcolC_3481.
(4) UDP-2,3-bis(3-hydroxytetradecanoyl)glucosamine => Lipid X. UDP-2,3-bis(3-hydroxytetradecanoyl)glucosamine + H2O <=> UMP + Lipid X (R04549, EC 3.6.1.54). Catalysed by UDP-2,3-diacylglucosamine hydrolase: EcolC_3098.
(5) UDP-2,3-bis(3-hydroxytetradecanoyl)glucosamine + Lipid X => Lipid A disaccharide. UDP-2,3-bis(3-hydroxytetradecanoyl)glucosamine + Lipid X <=> UDP + Lipid A disaccharide (R04606, EC 2.4.1.182). Catalysed by lipid-A-disaccharide synthase: EcolC_3478.
(6) Lipid A disaccharide => 2,3,2'3'-Tetrakis(3-hydroxytetradecanoyl)-D-glucosaminyl-1,6-beta-D-glucosamine 1,4'-bisphosphate. ATP + Lipid A disaccharide <=> ADP + 2,3,2'3'-Tetrakis(3-hydroxytetradecanoyl)-D-glucosaminyl-1,6-beta-D-glucosamine 1,4'-bisphosphate (R04657, EC 2.7.1.130). Catalysed by tetraacyldisaccharide 4'-kinase: EcolC_2681.
(7) 2,3,2'3'-Tetrakis(3-hydroxytetradecanoyl)-D-glucosaminyl-1,6-beta-D-glucosamine 1,4'-bisphosphate => 3-Deoxy-D-manno-octulosonyl-lipid IV(A). 2,3,2'3'-Tetrakis(3-hydroxytetradecanoyl)-D-glucosaminyl-1,6-beta-D-glucosamine 1,4'-bisphosphate + CMP-3-deoxy-D-manno-octulosonate <=> 3-Deoxy-D-manno-octulosonyl-lipid IV(A) + CMP (R04658, EC 2.4.99.12). Catalysed by 3-deoxy-D-manno-octulosonic-acid transferase: EcolC_0078.
(8) 3-Deoxy-D-manno-octulosonyl-lipid IV(A) => KDO2-lipid IVA. 3-Deoxy-D-manno-octulosonyl-lipid IV(A) + CMP-3-deoxy-D-manno-octulosonate <=> KDO2-lipid IVA + CMP (R05074, EC 2.4.99.13). Catalysed by 3-deoxy-D-manno-octulosonic-acid transferase: EcolC_0078.
(9) KDO2-lipid IVA => Lauroyl-KDO2-lipid IV(A). Dodecanoyl-[acyl-carrier protein] + KDO2-lipid IVA <=> Lauroyl-KDO2-lipid IV(A) + Acyl-carrier protein (R05146, EC 2.3.1.241). Catalysed by Kdo2-lipid IVA lauroyltransferase/acyltransferase: EcolC_2546.
(10) Lauroyl-KDO2-lipid IV(A) => KDO2-lipid A. Tetradecanoyl-[acp] + Lauroyl-KDO2-lipid IV(A) <=> KDO2-lipid A + Acyl-carrier protein (R05075, EC 2.3.1.243). Catalysed by lauroyl-Kdo2-lipid IVA myristoyltransferase: EcolC_1777.

Further reactions:
  1-Dephospho-KDO2-lipid A => 1-PEtN-KDO2-lipid A. Phosphatidylethanolamine + 1-Dephospho-KDO2-lipid A <=> Diacylglycerol + 1-PEtN-KDO2-lipid A (R12202, EC 2.7.8.43). Catalysed by lipid A ethanolaminephosphotransferase: EcolC_3913.
  Undecaprenyl phosphate alpha-L-Ara4N + 2,3,2'3'-Tetrakis(3-hydroxytetradecanoyl)-D-glucosaminyl-1,6-beta-D-glucosamine 1,4'-bisphosphate => Lipid IIA. Undecaprenyl phosphate alpha-L-Ara4N + 2,3,2'3'-Tetrakis(3-hydroxytetradecanoyl)-D-glucosaminyl-1,6-beta-D-glucosamine 1,4'-bisphosphate <=> Lipid IIA + di-trans,poly-cis-Undecaprenyl phosphate (R09773, EC 2.4.2.43). Catalysed by 4-amino-4-deoxy-L-arabinose transferase: EcolC_1392.
  Lipid IIA => Lipid IIB. Palmitoylphosphatidylcholine + Lipid IIA <=> 2-Acyl-sn-glycero-3-phosphocholine + Lipid IIB (R12206, EC 2.3.1.251). Catalysed by lipid IVA palmitoyltransferase: EcolC_3022.
  2,3,2'3'-Tetrakis(3-hydroxytetradecanoyl)-D-glucosaminyl-1,6-beta-D-glucosamine 1,4'-bisphosphate => Lipid IVB. Palmitoylphosphatidylcholine + 2,3,2'3'-Tetrakis(3-hydroxytetradecanoyl)-D-glucosaminyl-1,6-beta-D-glucosamine 1,4'-bisphosphate <=> 2-Acyl-sn-glycero-3-phosphocholine + Lipid IVB (R12187, EC 2.3.1.251). Catalysed by lipid IVA palmitoyltransferase: EcolC_3022.
  Undecaprenyl phosphate alpha-L-Ara4N + Lipid IVB => Lipid IIB. Undecaprenyl phosphate alpha-L-Ara4N + Lipid IVB <=> Lipid IIB + di-trans,poly-cis-Undecaprenyl phosphate (R12207, EC 2.4.2.43). Catalysed by 4-amino-4-deoxy-L-arabinose transferase: EcolC_1392.
  Deacyl-lipid IVA => Deacyl-lipid IVB. Palmitoylphosphatidylcholine + Deacyl-lipid IVA <=> 2-Acyl-sn-glycero-3-phosphocholine + Deacyl-lipid IVB (R12200, EC 2.3.1.251). Catalysed by lipid IVA palmitoyltransferase: EcolC_3022.
  KDO2-lipid IVA => (9Z)-Hexadec-9-enoyl-KDO2-lipid IV(A). Hexadecenoyl-[acyl-carrier protein] + KDO2-lipid IVA <=> (9Z)-Hexadec-9-enoyl-KDO2-lipid IV(A) + Acyl-carrier protein (R10906, EC 2.3.1.242). Catalysed by KDO2-lipid IV(A) palmitoleoyltransferase: EcolC_1291.
  (9Z)-Hexadec-9-enoyl-KDO2-lipid IV(A) => Palmitoleoyl-myristoyl-KDO2-lipid A. Tetradecanoyl-[acp] + (9Z)-Hexadec-9-enoyl-KDO2-lipid IV(A) <=> Palmitoleoyl-myristoyl-KDO2-lipid A + Acyl-carrier protein (R12197, EC 2.3.1.243). Catalysed by lauroyl-Kdo2-lipid IVA myristoyltransferase: EcolC_1777.
  Undecaprenyl phosphate alpha-L-Ara4N + KDO2-lipid A => alpha-Kdo-(2->4)-alpha-Kdo-(2->6)-[4-P-L-Ara4N]-lipid A. KDO2-lipid A + Undecaprenyl phosphate alpha-L-Ara4N <=> alpha-Kdo-(2->4)-alpha-Kdo-(2->6)-[4-P-L-Ara4N]-lipid A + di-trans,poly-cis-Undecaprenyl phosphate (R09781, EC 2.4.2.43). Catalysed by 4-amino-4-deoxy-L-arabinose transferase: EcolC_1392.
  KDO2-lipid A => KDO2-lipid A 1-diphosphate. di-trans,poly-cis-Undecaprenyl diphosphate + KDO2-lipid A <=> di-trans,poly-cis-Undecaprenyl phosphate + KDO2-lipid A 1-diphosphate (R11186, EC 2.7.4.29). Catalysed by Kdo2-lipid A phosphotransferase: EcolC_1473.
  KDO2-lipid A => PEtN-KDO2-lipid A. Phosphatidylethanolamine + KDO2-lipid A <=> 1,2-Diacyl-sn-glycerol + PEtN-KDO2-lipid A (R11204, EC 2.7.8.42). Catalysed by KDO II ethanolaminephosphotransferase: EcolC_0170.
  KDO2-lipid A => KDO2-lipid A 1-(2-aminoethyl diphosphate). Phosphatidylethanolamine + KDO2-lipid A <=> Diacylglycerol + KDO2-lipid A 1-(2-aminoethyl diphosphate) (R11555, EC 2.7.8.43). Catalysed by lipid A ethanolaminephosphotransferase: EcolC_3913.
  KDO2-lipid A 1-(2-aminoethyl diphosphate) => KDO2-lipid A 1,4'-bis(2-aminoethyl diphosphate). Phosphatidylethanolamine + KDO2-lipid A 1-(2-aminoethyl diphosphate) <=> Diacylglycerol + KDO2-lipid A 1,4'-bis(2-aminoethyl diphosphate) (R11557, EC 2.7.8.43). Catalysed by lipid A ethanolaminephosphotransferase: EcolC_3913.
  KDO2-lipid A => C16-KDO2-lipid A. Palmitoylphosphatidylcholine + KDO2-lipid A <=> 2-Acyl-sn-glycero-3-phosphocholine + C16-KDO2-lipid A (R12211, EC 2.3.1.251). Catalysed by lipid IVA palmitoyltransferase: EcolC_3022.
  Octadecanoyl-[acyl-carrier protein] + H. pylori KDO2-lipid IVA <=> Stearoyl-KDO2-lipid IVA + Acyl-carrier protein (R12193, EC 2.3.1.-). Catalysed by Kdo2-lipid IVA lauroyltransferase/acyltransferase: EcolC_2546.
  3-Deoxy-D-manno-octulosonyl-lipid IV(A) + CMP-3-deoxy-D-manno-octulosonate <=> Di[3-deoxy-D-manno-octulosonyl]-lipid IV(A) + CMP (R06285, EC 2.4.99.13). Catalysed by 3-deoxy-D-manno-octulosonic-acid transferase: EcolC_0078.

Other genes on the map:
  EcolC_0088: lipopolysaccharide heptosyltransferase I [K02841; EC 2.4.99.23]
  EcolC_0089: lipopolysaccharide heptosyltransferase II [K02843; EC 2.4.99.24]
  EcolC_0081: lipopolysaccharide kinase [K02848; EC 2.7.1.235]
  EcolC_4061: sulfatase [K19353; EC 2.7.8.-]
  EcolC_0079: lipopolysaccharide heptosyltransferase III [K02849; EC 2.4.99.25]
  EcolC_0093: glycosyl transferase family 2 [K19354; EC 2.4.1.-]
  EcolC_0084: lipopolysaccharide core biosynthesis protein [K02850; EC 2.7.1.-]
  EcolC_0080: glycosyl transferase group 1 [K02844; EC 2.4.1.-]
  EcolC_0082: Lipopolysaccharide 3-alpha-galactosyltransferase [K03275; EC 2.4.1.-]
  EcolC_0086: glycosyl transferase family 2 [K12983; EC 2.4.1.-]
  EcolC_0083: Lipopolysaccharide glucosyltransferase I [K03276; EC 2.4.1.-]
  EcolC_0085: Lipopolysaccharide glucosyltransferase I [K12985; EC 2.4.1.-]
  EcolC_0087: O-antigen polymerase [K02847; EC 2.4.99.26]

This pathway is Lipopolysaccharide biosynthesis - Escherichia coli ATCC 8739.
KEGG pathway ecl00540
Class: Metabolism > Glycan biosynthesis and metabolism

Modules complete in this genome:
  KDO2-lipid A biosynthesis, Raetz pathway, LpxL-LpxM type (M00060)
